One subsystem of output_orthofinder_from_IAI1 (PaulineGHG/aucomana), a genome-scale metabolic model of an organism or community that the file does not name: 5 reactions and 5 genes.

1. glucose-1-phosphate uridylyltransferase
   α-D-glucopyranose 1-phosphate + H+ + UTP <-> UDP-α-D-glucose + diphosphate  (cytosol)
   Genes: EC042_1291

2. glucokinase
   D-glucopyranose + ATP -> D-glucopyranose 6-phosphate + ADP + H+  (cytosol)
   Genes: EC042_2607

3. glucosephosphate isomerase
   D-glucopyranose 6-phosphate <-> β-D-fructofuranose 6-phosphate  (cytosol)
   Genes: EC042_4395

4. phosphoglucomutase
   α-D-glucopyranose 1-phosphate <-> D-glucopyranose 6-phosphate  (cytosol)
   Genes: EC042_0716

5. 4-alpha-glucanotransferase (amylomaltase)
   a plant soluble heteroglycan + D-glucopyranose <-> a plant soluble heteroglycan + maltose  (cytosol)
   Genes: EC042_3677

Subsystem: sucrose biosynthesis II